stachyose degradation in an organism or community that the file does not name
Subsystem of filtered-Reactions.tbl (DriesClose/Validation-PaRMMoSaHN), a genome-scale metabolic model of an organism or community that the file does not name. It holds 8 reactions and 5 genes.

1. UDP-N-acetyl-D-glucosamine 4-epimerase, EC 5.1.3.2
   UDP-N-acetylglucosamine <-> UDP-N-acetyl-D-galactosamine  (cytosol)
   Genes: KDHFCO_11600

2. ATP:D-galactose 1-phosphotransferase, EC 2.7.1.6
   ATP + Galactose -> H+ + ADP + D-Galactose 1-phosphate  (cytosol)
   Genes: KDHFCO_11610

3. UTP:alpha-D-galactose-1-phosphate uridylyltransferase, EC 2.7.7.64, 2.7.7.10
   UTP + D-Galactose 1-phosphate <-> PPi + UDP-galactose  (cytosol)
   Genes: KDHFCO_08970

4. UDPglucose 4-epimerase, EC 5.1.3.2
   UDP-glucose <-> UDP-galactose  (cytosol)
   Genes: KDHFCO_11600

5. UDPglucose:alpha-D-galactose-1-phosphate uridylyltransferase, EC 2.7.7.12
   UDP-glucose + D-Galactose 1-phosphate <-> Glucose-1-phosphate + UDP-galactose  (cytosol)
   Genes: KDHFCO_11605

6. UTP:alpha-D-glucose-1-phosphate uridylyltransferase, EC 2.7.7.64, 2.7.7.9
   UTP + Glucose-1-phosphate <-> PPi + UDP-glucose  (cytosol)
   Genes: KDHFCO_05835

7. dTDPglucose 4-epimerase, EC 5.1.3.2
   dTDPglucose <-> dTDP-galactose  (cytosol)
   Genes: KDHFCO_11600

8. ATP:D-galactose 1-phosphotransferase, EC 2.7.1.6
   ATP + beta D-Galactose -> H+ + ADP + D-Galactose 1-phosphate  (cytosol)
   Genes: KDHFCO_11610